699035.5 (emmamglass/PATHGENN): Sphingolipid metabolism
Organism: Clostridioides difficile M120
3 reactions and 3 genes.
The model file names no subsystems; reactions are grouped by the subsystem or pathway that their identifiers have in BiGG, VMH, KEGG or MetaCyc, so a group may be only a fragment of its pathway.
Identifiers like vir:X953_15095 are KEGG genes, often of other species, which seem to stand in for this genome's matching genes.

reaction | equation | compartment | EC | gene rule | PMID
Sulfatide sulfohydrolase | Sulfatide + H2O ⇌ Cerebroside + Sulfate + H+ | cytosol | 3.1.6.1, 3.1.6.8 | vir:X953_15095 | -
Acylneuraminyl hydrolase | 5-acetamido-3,5-dideoxy-D-glycero-beta-D-galacto-non-2-ulopyranosonate + Cerebroside ⇌ GM4 + H2O | cytosol | 3.2.1.18 | tpyo:X956_00875 | -
Sphingoid Base-Phosphate Phosphatase (Sphinganine 1-Phosphatase), Endoplasmic Reticulum | Sphinganine 1-phosphate + H2O → Sphinganine + Phosphate | cytosol | 3.1.3.-, 3.1.3.4 | bal:BACI_c22090 | -

Genes: vir:X953_15095, tpyo:X956_00875, bal:BACI_c22090